One subsystem of Xxh2_transposed_filled_constrained (YahyaFarooqi/AntiGEM), a genome-scale metabolic model of Bacillus subtilis subsp. subtilis str. 168: 7 reactions and 9 genes.
The model file names no subsystems; reactions are grouped by the subsystem or pathway that their identifiers have in BiGG, VMH, KEGG or MetaCyc, so a group may be only a fragment of its pathway.

1. B-ketoacyl synthetase (Iso-C14:0), EC 2.3.1.41
   14 H+ + Isobutyryl-CoA + 5 Malonyl CoA + 10 Nicotinamide adenine dinucleotide phosphate - reduced → 5 CO2 + 6 Coenzyme A + Fatty acid (Iso-C14:0) + 4 H2O + 10 Nicotinamide adenine dinucleotide phosphate  (cytosol)
   Genes: (fabD [BSU15900] and fabF [BSU11340] and fabG [BSU15910] and fabHA [BSU11330] and fabI [BSU11720] and ycsD [BSU04030]) or (fabD [BSU15900] and fabF [BSU11340] and fabG [BSU15910] and fabHB [BSU10170] and fabL [BSU08650] and fabZ [BSU36370])

2. B-ketoacyl synthetase (octadecanoate), EC 2.3.1.41
   Acetyl-CoA + 23 H+ + 8 Malonyl CoA + 16 Nicotinamide adenine dinucleotide phosphate - reduced → 8 CO2 + 9 Coenzyme A + 7 H2O + 16 Nicotinamide adenine dinucleotide phosphate + Octadecanoate (n-C18:0)  (cytosol)
   Genes: (fabD [BSU15900] and fabF [BSU11340] and fabG [BSU15910] and fabHA [BSU11330] and fabI [BSU11720] and ycsD [BSU04030]) or (fabD [BSU15900] and fabF [BSU11340] and fabG [BSU15910] and fabHB [BSU10170] and fabL [BSU08650] and fabZ [BSU36370])

3. B-ketoacyl synthetase (Iso-C15:0), EC 2.3.1.41
   14 H+ + Isovaleryl-CoA + 5 Malonyl CoA + 10 Nicotinamide adenine dinucleotide phosphate - reduced → 5 CO2 + 6 Coenzyme A + Fatty acid (Iso-C15:0) + 4 H2O + 10 Nicotinamide adenine dinucleotide phosphate  (cytosol)
   Genes: (fabD [BSU15900] and fabF [BSU11340] and fabG [BSU15910] and fabHB [BSU10170] and fabL [BSU08650] and fabZ [BSU36370]) or (fabD [BSU15900] and fabF [BSU11340] and fabG [BSU15910] and fabHA [BSU11330] and fabI [BSU11720] and ycsD [BSU04030])

4. B-ketoacyl synthetase (Anteiso-C15:0), EC 2.3.1.41
   2-Methylbutanoyl-CoA + 14 H+ + 5 Malonyl CoA + 10 Nicotinamide adenine dinucleotide phosphate - reduced → 5 CO2 + 6 Coenzyme A + Fatty acid (Anteiso-C15:0) + 4 H2O + 10 Nicotinamide adenine dinucleotide phosphate  (cytosol)
   Genes: (fabD [BSU15900] and fabF [BSU11340] and fabG [BSU15910] and fabHA [BSU11330] and fabI [BSU11720] and ycsD [BSU04030]) or (fabD [BSU15900] and fabF [BSU11340] and fabG [BSU15910] and fabHB [BSU10170] and fabL [BSU08650] and fabZ [BSU36370])

5. B-ketoacyl synthetase (Iso-C16:0), EC 2.3.1.41
   17 H+ + Isobutyryl-CoA + 6 Malonyl CoA + 12 Nicotinamide adenine dinucleotide phosphate - reduced → 6 CO2 + 7 Coenzyme A + Fatty acid (iso-C16:0) + 5 H2O + 12 Nicotinamide adenine dinucleotide phosphate  (cytosol)
   Genes: (fabD [BSU15900] and fabF [BSU11340] and fabG [BSU15910] and fabHA [BSU11330] and fabI [BSU11720] and ycsD [BSU04030]) or (fabD [BSU15900] and fabF [BSU11340] and fabG [BSU15910] and fabHB [BSU10170] and fabL [BSU08650] and fabZ [BSU36370])

6. B-ketoacyl synthetase (Iso-C17:0), EC 2.3.1.41
   17 H+ + Isovaleryl-CoA + 6 Malonyl CoA + 12 Nicotinamide adenine dinucleotide phosphate - reduced → 6 CO2 + 7 Coenzyme A + Fatty acid (Iso-C17:0) + 5 H2O + 12 Nicotinamide adenine dinucleotide phosphate  (cytosol)
   Genes: (fabD [BSU15900] and fabF [BSU11340] and fabG [BSU15910] and fabHA [BSU11330] and fabI [BSU11720] and ycsD [BSU04030]) or (fabD [BSU15900] and fabF [BSU11340] and fabG [BSU15910] and fabHB [BSU10170] and fabL [BSU08650] and fabZ [BSU36370])

7. B-ketoacyl synthetase (Anteiso-C17:0), EC 2.3.1.41
   2-Methylbutanoyl-CoA + 17 H+ + 6 Malonyl CoA + 12 Nicotinamide adenine dinucleotide phosphate - reduced → 6 CO2 + 7 Coenzyme A + Fatty acid (Anteiso-C17:0) + 5 H2O + 12 Nicotinamide adenine dinucleotide phosphate  (cytosol)
   Genes: (fabD [BSU15900] and fabF [BSU11340] and fabG [BSU15910] and fabI [BSU11720] and ycsD [BSU04030]) or (fabD [BSU15900] and fabF [BSU11340] and fabG [BSU15910] and fabHB [BSU10170] and fabL [BSU08650] and fabZ [BSU36370])

Subsystem: Fatty acid synthesis